One subsystem of Diaphorobacter-nitroreducens (paromita98/RECONSTRUCTION-OF-GENOME-SCALE-METABOLIC-MODEL), a genome-scale metabolic model of Diaphorobacter nitroreducens: 6 reactions and 1 gene.

1. alpha,alpha-Trehalose glucohydrolase, EC 3.2.1.28
   H2O + TRHL → 2 D-Glucose  (cytosol)
   Genes: NZ_CP016278_1_2707649_2709397
   KEGG R00010, R06103; MetaNetX MNXR95163

2. ATP:D-glucose 6-phosphotransferase, EC 2.7.1.1, 2.7.1.2
   D-Glucose + ATP → H+ + ADP + D-glucose-6-phosphate  (cytosol)
   KEGG R00299; MetaNetX MNXR100612

3. R06103, EC 3.2.1.28
   H2O + TRHL → 2 ALPHA-D-GLUCOSE  (cytosol)
   Genes: NZ_CP016278_1_2707649_2709397

4. ATP:alpha-D-glucose 6-phosphotransferase, EC 2.7.1.1, 2.7.1.2
   ATP + ALPHA-D-GLUCOSE → H+ + ADP + 6-O-phosphonato-alpha-D-glucopyranose  (cytosol)

5. Trehalase, EC 3.2.1.28
   H2O + TRHL → 2 beta-D-Glucose  (cytosol)
   Genes: NZ_CP016278_1_2707649_2709397

6. ATP:beta-D-glucose 6-phosphotransferase, EC 2.7.1.1, 2.7.1.2
   ATP + beta-D-Glucose → H+ + ADP + beta-D-Glucose 6-phosphate  (cytosol)
   KEGG R01600; MetaNetX MNXR107081

Subsystem: trehalose degradation II (cytosolic)